Folate biosynthesis in Saccharomyces cerevisiae S288C
Subsystem of The Consensus Genome-Scale Metabolic Model of Yeast (hongzhonglu/digital_cell_course), a genome-scale metabolic model of Saccharomyces cerevisiae S288C. It holds 10 reactions and 9 genes.

1. 4-amino-4-deoxychorismate synthase, EC 2.6.1.85
   chorismate + L-glutamine → 4-amino-4-deoxychorismate + L-glutamate  (cytoplasm)
   Genes: ABZ1 [YNR033W]

2. 4-aminobenzoate synthase, EC 4.1.3.38
   4-amino-4-deoxychorismate → 4-aminobenzoate + H+ + pyruvate  (cytoplasm)
   Genes: ABZ2 [YMR289W]

3. dihydrofolate synthase, EC 6.3.2.12
   7,8-dihydropteroate + ATP + L-glutamate → ADP + dihydrofolic acid + H+ + phosphate  (cytoplasm)
   Genes: FOL3 [YMR113W]
   Evidence: PMID 11731153
   Note: MetaNetX ID curated (PR #220)

4. dihydrofolate reductase, EC 1.5.1.3
   dihydrofolic acid + H+ + NADPH → NADP(+) + THF  (cytoplasm)
   Genes: DFR1 [YOR236W]

5. tetrahydrofolate:L-glutamate gamma-ligase (ADP-forming), EC 6.3.2.17
   ATP + L-glutamate + THF ⇌ 5,6,7,8-tetrahydrofolyl-L-glutamic acid + ADP + H+ + phosphate  (cytoplasm)
   Genes: RMA1 [YKL132C] or MET7 [YOR241W]
   Evidence: PMID 10799479, 21190580
   Note: MetaNetX ID curated (PR #220)

6. dihydroneopterin aldolase, EC 2.5.1.15, 2.7.6.3, 4.1.2.25
   7,8-dihydroneopterin → 2-amino-6-(hydroxymethyl)-7,8-dihydropteridin-4-ol + glycolaldehyde  (mitochondrion)
   Genes: FOL1 [YNL256W]

7. dihydropteroate synthase, EC 2.5.1.15, 2.7.6.3, 4.1.2.25
   2-amino-6-(hydroxymethyl)-7,8-dihydropteridin-4-ol + 4-aminobenzoate → 7,8-dihydropteroate + H2O  (mitochondrion)
   Genes: FOL1 [YNL256W]
   Note: MetaNetX ID curated (PR #220)

8. GTP cyclohydrolase I, EC 3.5.4.16
   GTP + H2O → 7,8-dihydroneopterin 3'-triphosphate + formate + H+  (cytoplasm)
   Genes: FOL2 [YGR267C]

9. dihydroneopterin triphosphate pyrophosphatase
   7,8-dihydroneopterin 3'-triphosphate + H2O → 7,8-dihydroneopterin 3'-phosphate + diphosphate + H+  (cytoplasm)

10. dihydroneopterin monophosphate dephosphorylase, EC 3.6.-.-
   7,8-dihydroneopterin 3'-phosphate + H2O → 7,8-dihydroneopterin + phosphate  (cytoplasm)
   Genes: GET3 [YDL100C]
   Note: MetaNetX ID curated (PR #220)

Genes: ABZ1, ABZ2, DFR1, FOL3, FOL1, GET3, FOL2, RMA1, MET7